Heme synthesis in Pseudomonas nitroreducens HBP1
Subsystem of AGORA 1.03 Pseudomonas nitroreducens HBP1, a genome-scale metabolic model of Pseudomonas nitroreducens HBP1. It holds 9 reactions and 12 genes.

1. Ferrochelatase, Cytosol (FCLTc)
   Fe2+ + Protoporphyrin → 2 H+ + Protoheme  (cytosol)
   Genes: g.214879.CDS.422

2. Heme O synthase (HEMEOS), EC 2.5.1.-
   Farnesyl diphosphate + H2O + Protoheme → Heme O + Diphosphate  (cytosol)
   Genes: g.214879.CDS.4786 or g.214879.CDS.1955

3. glutamate-1-semialdehyde aminotransferase (G1SAT), EC 5.4.3.8
   L-Glutamate 1-semialdehyde ⇌ 5-Amino-4-oxopentanoate  (cytosol)
   Genes: g.214879.CDS.2810

4. Porphobilinogen Synthase (PPBNGS), EC 4.2.1.24
   2 5-Amino-4-oxopentanoate → 2 H2O + H+ + Porphobilinogen  (cytosol)
   Genes: g.214879.CDS.4487 or g.214879.CDS.4527 or g.214879.CDS.4602

5. Hydroxymethylbilane Synthase (HMBS), EC 2.5.1.61, 4.3.1.8
   H2O + 4 Porphobilinogen → Hydroxymethylbilane + 4 Ammonium  (cytosol)
   Genes: g.214879.CDS.5012

6. Uroporphyrinogen-Iii Synthase (UPP3S), EC 4.2.1.75
   Hydroxymethylbilane → H2O + Uroporphyrinogen III  (cytosol)
   Genes: g.214879.CDS.5366 or g.214879.CDS.5314

7. Uroporphyrinogen Decarboxylase (Uroporphyrinogen Iii) (UPPDC1), EC 4.1.1.37
   4 H+ + Uroporphyrinogen III → 4 CO2 + Coproporphyrinogen III  (cytosol)
   Genes: g.214879.CDS.2822

8. Coproporphyrinogen Oxidase (O2 Required) (CPPPGO), EC 1.3.3.3
   Coproporphyrinogen III + 2 H+ + O2 → 2 CO2 + 2 H2O + Protoporphyrinogen IX  (cytosol)
   Genes: g.214879.CDS.2428

9. uroporphyrinogen decarboxylase (uroporphyrinogen I) (UPPDC2b)
   UroporphyrinogenI + 4 H+ → 4 CO2 + Coproporphyrinogen I  (cytosol)
   Genes: g.214879.CDS.2822

Genes: g.214879.CDS.2428, g.214879.CDS.422, g.214879.CDS.2810, g.214879.CDS.4786, g.214879.CDS.1955, g.214879.CDS.5012, g.214879.CDS.4487, g.214879.CDS.4527, g.214879.CDS.4602, g.214879.CDS.5366, g.214879.CDS.5314, g.214879.CDS.2822